One subsystem of output_orthofinder_from_UTI89 (PaulineGHG/aucomana), a genome-scale metabolic model of an organism or community that the file does not name: 3 reactions and 3 genes.

reaction | equation | compartment | EC | gene rule | PMID
flavoprotein affecting synthesis of DNA and pantothenate metabolism | H+ + (R)-4'-phosphopantothenoyl-L-cysteine → 4'-phosphopantetheine + CO2 | cytosol | - | ECIAI1_3810 | -
phosphopantetheine adenylyltransferase | H+ + 4'-phosphopantetheine + ATP → 3'-dephospho-CoA + diphosphate | cytosol | - | ECIAI1_3804 | -
dephospho-CoA kinase | 3'-dephospho-CoA + ATP → H+ + coenzyme A + ADP | cytosol | - | ECIAI1_0101 | -

Subsystem: coenzyme A biosynthesis II (eukaryotic)